Pathway: Phosphotransferase system (PTS) - Acinetobacter baumannii BJAB0868
KEGG pathway abaj02060
Organism: Acinetobacter baumannii BJAB0868 (Prokaryotes > Bacteria > other Gammaproteobacteria > Acinetobacter)
The steps and any description are KEGG's general ones. This genome's genes are matched to them by orthology.
Only part of this genome's gene assignments is listed here.
Class: Environmental Information Processing > Membrane transport

The phosphoenolpyruvate (PEP)-dependent phosphotransferase system (PTS) is a major mechanism used by bacteria for uptake of carbohydrates, particularly hexoses, hexitols, and disaccharides, where the source of energy is from PEP. The PTS consists of two general components, enzyme I (EI) and histidine phosphocarrier protein (HPr), and of membrane-bound sugar specific permeases (enzymes II). Each enzyme II (EII) complex consists of one or two hydrophobic integral membrane domains (domains C and D) and two hydrophilic domains (domains A and B). EII complexes may exist as distinct proteins or as a single multidomain protein. The PTS catalyzes the uptake of carbohydrates and their conversion into their respective phosphoesters during transport. There are four successive phosphoryl transfers in the PTS. Initial autophosphorylation of EI, using PEP as a substrate, is followed by transfer of the phosphoryl group from EI to HPr. EIIA catalyzes the self-phosphoryl transfer from HPr after which the phosphoryl group is transferred to histidine or cysteine residues of EIIB. The sugar is transported through the membrane-bound EIIC and is phosphorylated by the appropriate sugar-specific EIIB.

Interactions and regulation (reference wiring, genes placed by orthology)
  BJAB0868_02198 [fruB] activates BJAB0868_02200 [fruA] by phosphorylation.
  BJAB0868_02199 [fruK] is linked to beta-D-Fructose 1,6-bisphosphate (relation type not given).
  BJAB0868_00467 [ptsP] activates BJAB0868_00643 [ptsO] by phosphorylation.

Genes
  BJAB0868_02199: Fructose-1-phosphate kinase and related fructose-6-phosphate kinase (PfkB) [K00882; EC 2.7.1.56]
  BJAB0868_02200: Phosphotransferase system, fructose-specific IIC component [K02770; EC 2.7.1.202]
  BJAB0868_00467: Signal transduction protein containing GAF and PtsI domains [K08484; EC 2.7.3.9]
  BJAB0868_00643: Phosphotransferase system, HPr-related protein [K08485]
  BJAB0868_02198: Phosphoenolpyruvate-protein kinase (PTS system EI component in bacteria) [K23993; EC 2.7.3.9, 2.7.1.202]
